One subsystem of Nostoc-punctiforme (paromita98/RECONSTRUCTION-OF-GENOME-SCALE-METABOLIC-MODEL), a genome-scale metabolic model of Nostoc punctiforme: 13 reactions and 3 genes.

reaction | equation | compartment | EC | gene rule | PMID
5-Methyltetrahydrofolate:L-homocysteine S-methyltransferase | Homocysteine + 5-Methyltetrahydrofolate → L-Methionine + Tetrahydrofolate | cytosol | 2.1.1.13 | NC_010628_1_99053_102535 | -
5,6,7,8-Tetrahydrofolate:NAD+ oxidoreductase | NAD + Tetrahydrofolate ⇌ H+ + NADH + Dihydrofolate | cytosol | 1.5.1.3, 1.5.1.4 | - | -
5,6,7,8-Tetrahydrofolate:NADP+ oxidoreductase | NADP + Tetrahydrofolate ⇌ H+ + NADPH + Dihydrofolate | cytosol | 1.5.1.3, 1.5.1.4 | - | -
Dihydrofolate:NAD+ oxidoreductase | NAD + Dihydrofolate ⇌ H+ + NADH + Folate | cytosol | 1.5.1.3, 1.5.1.4 | - | -
Dihydrofolate:NADP+ oxidoreductase | H+ + NADPH + Folate → NADP + Dihydrofolate | cytosol | 1.5.1.3, 1.5.1.4 | - | -
5,6,7,8-tetrahydrofolate:NADP+ oxidoreductase | 2 H+ + 2 NADPH + Folate → 2 NADP + Tetrahydrofolate | cytosol | 1.5.1.3, 1.5.1.4 | - | -
Formate:tetrahydrofolate ligase (ADP-forming) | ATP + Formate + Tetrahydrofolate → Phosphate + ADP + 10-Formyltetrahydrofolate | cytosol | 6.3.4.3 | - | -
5,10-Methenyltetrahydrofolate 5-hydrolase(decyclizing) | H2O + 5-10-Methenyltetrahydrofolate ⇌ H+ + 10-Formyltetrahydrofolate | cytosol | 3.5.4.9 | NC_010628_1_4753474_4754331 | -
5,10-Methylenetetrahydrofolate:glycine hydroxymethyltransferase | H2O + Glycine + 5-10-Methylenetetrahydrofolate ⇌ L-Serine + Tetrahydrofolate | cytosol | 2.1.2.1 | NC_010628_1_6385449_6386729 | -
5,10-methylenetetrahydromethanopterin:glycine hydroxymethyltransferase | L-Serine + H4MPT → H2O + Glycine + 5,10-Methylenetetrahydromethanopterin | cytosol | 2.1.2.1 | NC_010628_1_6385449_6386729 | - Closed in the default model.
5,6,7,8-Tetrahydrofolate:NAD+ oxidoreductase | 2 H+ + 2 NADH + Folate → 2 NAD + Tetrahydrofolate | cytosol | 1.5.1.3, 1.5.1.4 | - | -
5,10-methylenetetrahydrofolate:NADP+ oxidoreductase | NADP + 5-10-Methylenetetrahydrofolate ⇌ NADPH + 5-10-Methenyltetrahydrofolate | cytosol | 1.5.1.5 | NC_010628_1_4753474_4754331 | -
5-methyltetrahydropteroyltri-L-glutamate:L-selenohomocysteine Se-methyltransferase | 5-Methyltetrahydropteroyltri-L-glutamate + Selenohomocysteine ⇌ Tetrahydropteroyltri-L-glutamate + Selenomethionine | cytosol | 2.1.1.13 | NC_010628_1_99053_102535 | -

Genes: NC_010628_1_6385449_6386729, NC_010628_1_99053_102535, NC_010628_1_4753474_4754331

Subsystem: folate transformations II